BA (cumbof/muODE): limonene degradation IV (anaerobic)
Organism: an organism or community that the file does not name
25 reactions and 1 gene.

- H2O + NADP + 2,5-Dioxopentanoate <-> 2 H+ + NADPH + 2-Oxoglutarate in the cytosol. 2,5-dioxopentanoate:NADP+ 5-oxidoreductase (EC 1.2.1.3), encoded by AP009256_1_330.
- H2O + NAD + Acetaldehyde -> 2 H+ + NADH + Acetate in the cytosol. Acetaldehyde:NAD+ oxidoreductase (EC 1.2.1.3), encoded by AP009256_1_330.
- 2 H+ + NADH + beta-Alanine <-> H2O + NAD + 3-Aminopropanal in the cytosol. 3-aminopropanal:NAD+ oxidoreductase (EC 1.2.1.3), encoded by AP009256_1_330.
- H2O + NAD + D-Glyceraldehyde -> 2 H+ + NADH + Glycerate in the cytosol. D-Glyceraldehyde:NAD+ oxidoreductase (EC 1.2.1.3), encoded by AP009256_1_330.
- H2O + NADP + 4-Aminobutanal -> 2 H+ + NADPH + GABA in the cytosol. 4-Aminobutyraldehyde:NAD+ oxidoreductase (EC 1.2.1.3), encoded by AP009256_1_330.
- H2O + NAD + 4-Aminobutanal -> 2 H+ + NADH + GABA in the cytosol. 4-aminobutanal:NAD+ 1-oxidoreductase (EC 1.2.1.3), encoded by AP009256_1_330.
- H2O + NAD + Indoleacetaldehyde <-> 2 H+ + NADH + Indoleacetate in the cytosol. Indole-3-acetaldehyde:NAD+ oxidoreductase (EC 1.2.1.3), encoded by AP009256_1_330.
- H2O + NAD + 2-Propyn-1-al <-> 2 H+ + NADH + Propynoate in the cytosol. 2-Propyn-1-al:NAD+ oxidoreductase (EC 1.2.1.3), encoded by AP009256_1_330.
- 2 H2O + NAD + Glucurone -> 3 H+ + NADH + D-Glucarate in the cytosol. D-Glucuronolactone:NAD+ oxidoreductase (EC 1.2.1.3), encoded by AP009256_1_330.
- H2O + NAD + 4-Trimethylammoniobutanal <-> 2 H+ + NADH + gamma-butyrobetaine in the cytosol. 4-Trimethylammoniobutanal:NAD+ 1-oxidoreductase (EC 1.2.1.3), encoded by AP009256_1_330.
- H2O + NAD + Protocatechuatealdehyde <-> 2 H+ + NADH + Homoprotocatechuate in the cytosol. 3,4-Dihydroxyphenylacetaldehyde:NAD+ oxidoreductase (EC 1.2.1.3), encoded by AP009256_1_330.
- H2O + NAD + 3-Oxo-2-methylpropanoate <-> 2 H+ + NADH + Methylmalonate in the cytosol. (S)-Methylmalonate semialdehyde:NAD+ oxidoreductase (EC 1.2.1.3), encoded by AP009256_1_330.
- H2O + NAD + Imidazole acetaldehyde <-> 2 H+ + NADH + 4-Imidazoleacetate in the cytosol. Imidazole acetaldehyde:NAD+ oxidoreductase (EC 1.2.1.3), encoded by AP009256_1_330.
- H2O + NAD + 3alpha,7alpha-Dihydroxy-5beta-cholestan-26-al <-> 2 H+ + NADH + 3alpha,7alpha-Dihydroxy-5beta-cholestanate in the cytosol. 3alpha,7alpha-Dihydroxy-5beta-cholestan-26-al:NAD+ oxidoreductase (EC 1.2.1.3), encoded by AP009256_1_330.
- H2O + NAD + 3,4-Dihydroxymandelaldehyde <-> 2 H+ + NADH + Dihydroxymandelic acid in the cytosol. 3,4-Dihydroxymandelaldehyde:NAD+ oxidoreductase (EC 1.2.1.3), encoded by AP009256_1_330.
- H2O + NAD + 3-Methoxy-4-hydroxyphenylglycolaldehyde <-> 2 H+ + NADH + Vanillylmandelic acid in the cytosol. 3-Methoxy-4-hydroxyphenylglycolaldehyde:NAD+ oxidoreductase (EC 1.2.1.3), encoded by AP009256_1_330.
- H2O + NAD + 5-Hydroxyindoleacetaldehyde <-> 2 H+ + NADH + 5-Hydroxyindoleacetate in the cytosol. 5-Hydroxyindoleacetaldehyde:NAD+ oxidoreductase (EC 1.2.1.3), encoded by AP009256_1_330.
- H2O + NAD + N4-Acetylaminobutanal <-> 2 H+ + NADH + 4-Acetamidobutanoate in the cytosol. N4-Acetylaminobutanal:NAD+ oxidoreductase (EC 1.2.1.3), encoded by AP009256_1_330.
- H2O + NAD + 2-Chloroethanal <-> 2 H+ + NADH + Chloroacetic acid in the cytosol. Chloroacetaldehyde:NAD+ oxidoreductase (EC 1.2.1.3), encoded by AP009256_1_330.
- H2O + NAD + Perillaldehyde <-> 2 H+ + NADH + Perillic acid in the cytosol. Aldehyde:NAD+ oxidoreductase (EC 1.2.1.3), encoded by AP009256_1_330.
- H2O + NAD + octanal <-> 2 H+ + NADH + octanoate in the cytosol. 1-octanal dehydrogenase (NAD+) (EC 1.2.1.3), encoded by AP009256_1_330.
- H2O + NAD + 1-Octanal <-> 2 H+ + NADH + octanoate in the cytosol. fatty aldehyde dehydrogenase (EC 1.2.1.3), encoded by AP009256_1_330.
- H2O + NADP + Acetaldehyde -> 2 H+ + NADPH + Acetate in the cytosol. aldehyde dehydrogenase, putative / antiquitin, putative (EC 1.2.1.3), encoded by AP009256_1_330.
- H2O + NAD + 3-Butyn-1-al <-> 2 H+ + NADH + 3-Butynoate in the cytosol. 3-Butyn-1-al:NAD+ oxidoreductase (EC 1.2.1.3), encoded by AP009256_1_330.
- H2O + NAD + 2-Oxopropanal -> 2 H+ + Pyruvate + NADH in the cytosol. ALDEHYDE DEHYDROGENASE (EC 1.2.1.3), encoded by AP009256_1_330.